A KEGG organism pathway
Organism: Gallaecimonas kandeliae (Prokaryotes > Bacteria > Enterobacteria > Gallaecimonas) (part 5 of 8)
Derived from the reference map by orthology, which does not show that the pathway is active here.

Reaction sequence 64 (genes listed for only part of it):
4) 1-Deoxy-D-xylulose 5-phosphate + Iminoglycine + Thiocarboxy-[sulfur-carrier protein] <=> 2-[(2R,5Z)-2-Carboxy-4-methylthiazol-5(2H)-ylidene]ethyl phosphate. 1-Deoxy-D-xylulose 5-phosphate + Iminoglycine + Thiocarboxy-[sulfur-carrier protein] <=> 2-[(2R,5Z)-2-Carboxy-4-methylthiazol-5(2H)-ylidene]ethyl phosphate + Sulfur-carrier protein + 2 H2O (R10247, EC 2.8.1.10). Catalysed by thiazole synthase: PVT67_00195.
5) 2-[(2R,5Z)-2-Carboxy-4-methylthiazol-5(2H)-ylidene]ethyl phosphate <=> 2-(2-Carboxy-4-methylthiazol-5-yl)ethyl phosphate. Reaction R09977. No gene is listed for this step.
6) New starting compound: Aminoimidazole ribotide <=> 4-Amino-2-methyl-5-(phosphooxymethyl)pyrimidine. Aminoimidazole ribotide + S-Adenosyl-L-methionine <=> 4-Amino-2-methyl-5-(phosphooxymethyl)pyrimidine + 5'-Deoxyadenosine + L-Methionine + Formate + CO (R03472, EC 4.1.99.17). Catalysed by phosphomethylpyrimidine synthase: thiC (PVT67_00210).
7) 4-Amino-2-methyl-5-(phosphooxymethyl)pyrimidine <=> 4-Amino-5-hydroxymethyl-2-methylpyrimidine diphosphate. ATP + 4-Amino-2-methyl-5-(phosphooxymethyl)pyrimidine <=> ADP + 4-Amino-5-hydroxymethyl-2-methylpyrimidine diphosphate (R04509, EC 2.7.4.7). Catalysed by hydroxymethylpyrimidine/phosphomethylpyrimidine kinase: thiD (PVT67_06825).
8) 4-Amino-5-hydroxymethyl-2-methylpyrimidine diphosphate + 2-(2-Carboxy-4-methylthiazol-5-yl)ethyl phosphate <=> Thiamin monophosphate. 4-Amino-5-hydroxymethyl-2-methylpyrimidine diphosphate + 2-(2-Carboxy-4-methylthiazol-5-yl)ethyl phosphate <=> Thiamin monophosphate + Diphosphate + CO2 (R10712, EC 2.5.1.3). Catalysed by thiamine-phosphate pyrophosphorylase: thiE (PVT67_00190).
9) Thiamin monophosphate <=> Thiamin diphosphate. ATP + Thiamin monophosphate <=> ADP + Thiamin diphosphate (R00617, EC 2.7.4.16). Catalysed by thiamine-monophosphate kinase: thiL (PVT67_14755).

Reaction sequence 65:
1) L-Glutamine <=> Carbamoyl phosphate. 2 ATP + L-Glutamine + HCO3- + H2O <=> 2 ADP + Orthophosphate + L-Glutamate + Carbamoyl phosphate (R00575, EC 6.3.5.5). Catalysed by carbamoyl-phosphate synthase large subunit: carB (PVT67_04870); carbamoyl-phosphate synthase small subunit: carA (PVT67_04865).
2) Carbamoyl phosphate <=> N-Carbamoyl-L-aspartate. Carbamoyl phosphate + L-Aspartate <=> Orthophosphate + N-Carbamoyl-L-aspartate (R01397, EC 2.1.3.2). Catalysed by aspartate carbamoyltransferase catalytic subunit: PVT67_03450.
3) N-Carbamoyl-L-aspartate <=> (S)-Dihydroorotate. (S)-Dihydroorotate + H2O <=> N-Carbamoyl-L-aspartate (R01993, EC 3.5.2.3). Catalysed by dihydroorotase: pyrC (PVT67_13290).
4) (S)-Dihydroorotate <=> Orotate. (S)-Dihydroorotate + Quinone <=> Orotate + Hydroquinone (R01868, EC 1.3.5.2). Catalysed by dihydroorotate dehydrogenase: pyrD (PVT67_09090).
5) Orotate + 5-Phospho-alpha-D-ribose 1-diphosphate <=> Orotidine 5'-phosphate. Orotidine 5'-phosphate + Diphosphate <=> Orotate + 5-Phospho-alpha-D-ribose 1-diphosphate (R01870, EC 2.4.2.10). Catalysed by orotate phosphoribosyltransferase: pyrE (PVT67_00640).
6) Orotidine 5'-phosphate <=> UMP. Orotidine 5'-phosphate <=> UMP + CO2 (R00965, EC 4.1.1.23). Catalysed by orotidine-5'-phosphate decarboxylase: pyrF (PVT67_09680).

Reaction sequence 66:
1) L-Tyrosine <=> 3-(4-Hydroxyphenyl)pyruvate. L-Tyrosine + 2-Oxoglutarate <=> 3-(4-Hydroxyphenyl)pyruvate + L-Glutamate (R00734, EC 2.6.1.1, 2.6.1.9). Catalysed by aspartate aminotransferase: PVT67_09650; histidinol-phosphate aminotransferase: hisC.
2) 3-(4-Hydroxyphenyl)pyruvate <=> Homogentisate. 3-(4-Hydroxyphenyl)pyruvate + Oxygen <=> Homogentisate + CO2 (R02521, EC 1.13.11.27). Catalysed by 4-hydroxyphenylpyruvate dioxygenase: hppD (PVT67_10435).
3) Homogentisate <=> 4-Maleylacetoacetate. Homogentisate + Oxygen <=> 4-Maleylacetoacetate (R02519, EC 1.13.11.5). Catalysed by homogentisate 1,2-dioxygenase: PVT67_10430.
4) 4-Maleylacetoacetate <=> 4-Fumarylacetoacetate (R03181, EC 5.2.1.2). Catalysed by maleylacetoacetate isomerase: maiA (PVT67_10420).
5) 4-Fumarylacetoacetate <=> Acetoacetate + Fumarate. Acetoacetate + Fumarate <=> 4-Fumarylacetoacetate + H2O (R01364, EC 3.7.1.2). Catalysed by fumarylacetoacetate (FAA) hydrolase: PVT67_10425.

Reaction sequence 67 (genes listed for only part of it):
1) L-Tryptophan <=> L-Formylkynurenine. L-Tryptophan + Oxygen <=> L-Formylkynurenine (R00678, EC 1.13.11.11). Catalysed by tryptophan 2,3-dioxygenase: PVT67_12325.
2) L-Formylkynurenine <=> L-Kynurenine. L-Formylkynurenine + H2O <=> Formate + L-Kynurenine (R01959, EC 3.5.1.9). Catalysed by arylformamidase: PVT67_16135.
3) L-Kynurenine <=> 3-Hydroxy-L-kynurenine. Reaction R01960. No gene is listed for this step.
4) 3-Hydroxy-L-kynurenine <=> 3-Hydroxyanthranilate. Reaction R02668. No gene is listed for this step.
5) 3-Hydroxyanthranilate <=> 2-Amino-3-carboxymuconate semialdehyde. Reaction R02665. No gene is listed for this step.
6) 2-Amino-3-carboxymuconate semialdehyde <=> Quinolinate. Quinolinate + H2O <=> 2-Amino-3-carboxymuconate semialdehyde (R04293). Non-enzymatic.
7) Quinolinate <=> Nicotinate D-ribonucleotide. Reaction R03348 (nadC), as in step 3 of reaction sequence 28.
8) Nicotinate D-ribonucleotide <=> Deamino-NAD+. Reaction R03005 (nadD), as in step 4 of reaction sequence 28.
9) Deamino-NAD+ <=> NAD+. Reaction R00189 (nadE), as in step 5 of reaction sequence 28.

Reaction sequence 68 (genes listed for only part of it):
1) L-Methionine <=> S-Adenosyl-L-methionine. Reaction R00177 (metK), as in step 1 of reaction sequence 55.
2) S-Adenosyl-L-methionine <=> S-Adenosyl-L-homocysteine. Reaction R10404. No gene is listed for this step.
3) S-Adenosyl-L-homocysteine <=> S-Ribosyl-L-homocysteine. S-Adenosyl-L-homocysteine + H2O <=> S-Ribosyl-L-homocysteine + Adenine (R00194, EC 3.2.2.9). Catalysed by adenosylhomocysteine nucleosidase: mtnN.
4) S-Ribosyl-L-homocysteine <=> L-Homocysteine. S-Ribosyl-L-homocysteine <=> (S)-4,5-Dihydroxypentane-2,3-dione + L-Homocysteine (R01291, EC 4.4.1.21). Catalysed by S-ribosylhomocysteine lyase: luxS (PVT67_05495).
5) L-Homocysteine <=> L-Cystathionine. Reaction R10305. No gene is listed for this step.
6) L-Cystathionine <=> L-Cysteine. L-Cystathionine + H2O <=> L-Cysteine + Ammonia + 2-Oxobutanoate (R01001, EC 4.4.1.1). Catalysed by cystathionine gamma-lyase / homocysteine desulfhydrase: PVT67_04235.

Reaction sequence 69 (genes listed for only part of it):
1) L-Arginine <=> N2-Succinyl-L-arginine. Succinyl-CoA + L-Arginine <=> CoA + N2-Succinyl-L-arginine (R00832, EC 2.3.1.109). Catalysed by arginine N-succinyltransferase: astA (PVT67_16500).
2) N2-Succinyl-L-arginine <=> N2-Succinyl-L-ornithine. N2-Succinyl-L-arginine + 2 H2O <=> N2-Succinyl-L-ornithine + CO2 + 2 Ammonia (R04189, EC 3.5.3.23). Catalysed by succinylarginine dihydrolase: astB (PVT67_06930).
3) N2-Succinyl-L-ornithine <=> N-Succinyl-L-glutamate 5-semialdehyde. Reaction R04217. No gene is listed for this step.
4) N-Succinyl-L-glutamate 5-semialdehyde <=> N-Succinyl-L-glutamate. N-Succinyl-L-glutamate 5-semialdehyde + NAD+ + H2O <=> N-Succinyl-L-glutamate + NADH + H+ (R05049, EC 1.2.1.71). Catalysed by succinylglutamic semialdehyde dehydrogenase: astD (PVT67_16495).
5) N-Succinyl-L-glutamate <=> L-Glutamate. N-Succinyl-L-glutamate + H2O <=> L-Glutamate + Succinate (R00411, EC 3.5.1.96). Catalysed by succinylglutamate desuccinylase: astE (PVT67_08170).

Reaction sequence 70 (genes listed for only part of it):
1) AMP <=> IMP. Reaction R00181. No gene is listed for this step.
2) IMP <=> Inosine. IMP + H2O <=> Inosine + Orthophosphate (R01126, EC 3.1.3.5, 3.1.3.-). Catalysed by 5'-nucleotidase: PVT67_06915; 5'/3'-nucleotidase: surE (PVT67_04140); GMP/IMP 5'-nucleotidase: yrfG (PVT67_01295).
3) From the substrate of step 1: AMP <=> Adenosine. AMP + H2O <=> Adenosine + Orthophosphate (R00183, EC 3.1.3.5). Catalysed by 5'-nucleotidase: PVT67_06915; 5'/3'-nucleotidase: surE.
4) Adenosine <=> Inosine. Adenosine + H2O <=> Inosine + Ammonia (R01560, EC 3.5.4.4). Catalysed by adenosine deaminase: add (PVT67_17580); purine-nucleoside/S-methyl-5'-thioadenosine phosphorylase / adenosine deaminase: pgeF.
5) Inosine <=> Hypoxanthine. Inosine + Orthophosphate <=> Hypoxanthine + alpha-D-Ribose 1-phosphate (R01863, EC 2.4.2.1). Catalysed by purine-nucleoside phosphorylase: deoD (PVT67_14835); purine-nucleoside/S-methyl-5'-thioadenosine phosphorylase / adenosine deaminase: pgeF.
6) Hypoxanthine <=> Xanthine. Reaction R01768 or R01769. No gene is listed for this step.
7) Xanthine <=> Urate. Reaction R02103 or R02107. No gene is listed for this step.

Reaction sequence 71:
1) Chorismate <=> Prephenate (R01715, EC 5.4.99.5). Catalysed by chorismate mutase / prephenate dehydratase: PVT67_12245; chorismate mutase / prephenate dehydrogenase: tyrA (PVT67_09435).
2) Prephenate <=> Phenylpyruvate. Prephenate <=> Phenylpyruvate + H2O + CO2 (R01373, EC 4.2.1.51). Catalysed by chorismate mutase / prephenate dehydratase: PVT67_12245.
3) Phenylpyruvate <=> L-Phenylalanine. L-Phenylalanine + 2-Oxoglutarate <=> Phenylpyruvate + L-Glutamate (R00694, EC 2.6.1.1, 2.6.1.9). Catalysed by aspartate aminotransferase: PVT67_09650; histidinol-phosphate aminotransferase: hisC.

Reaction sequence 72 (genes listed for only part of it):
1) Tetrahydrofolate <=> 5,10-Methylenetetrahydrofolate. Reaction R00945 (PVT67_14790), as in step 6 of reaction sequence 60.
2) 5,10-Methylenetetrahydrofolate <=> 5,10-Methenyltetrahydrofolate. 5,10-Methylenetetrahydrofolate + NADP+ <=> 5,10-Methenyltetrahydrofolate + NADPH (R01220, EC 1.5.1.5). Catalysed by methylenetetrahydrofolate dehydrogenase (NADP+) / methenyltetrahydrofolate cyclohydrolase: folD (PVT67_10625).
3) 5,10-Methenyltetrahydrofolate <=> 10-Formyltetrahydrofolate. 5,10-Methenyltetrahydrofolate + H2O <=> 10-Formyltetrahydrofolate + H+ (R01655, EC 3.5.4.9). Catalysed by methylenetetrahydrofolate dehydrogenase (NADP+) / methenyltetrahydrofolate cyclohydrolase: folD.
4) 10-Formyltetrahydrofolate <=> Tetrahydrofolate. Reaction R00943. No gene is listed for this step.

Reaction sequence 73 (genes listed for only part of it):
1) Pyruvate <=> (R)-2-Methylmalate. Reaction R07399. No gene is listed for this step.
2) (R)-2-Methylmalate <=> 2-Methylmaleate. (R)-2-Methylmalate <=> 2-Methylmaleate + H2O (R03896, EC 4.2.1.35). Catalysed by 3-isopropylmalate/(R)-2-methylmalate dehydratase large subunit: leuC; 3-isopropylmalate/(R)-2-methylmalate dehydratase small subunit: leuD.
3) 2-Methylmaleate <=> D-erythro-3-Methylmalate. 2-Methylmaleate + H2O <=> D-erythro-3-Methylmalate (R03898, EC 4.2.1.35). Catalysed by 3-isopropylmalate/(R)-2-methylmalate dehydratase large subunit: leuC; 3-isopropylmalate/(R)-2-methylmalate dehydratase small subunit: leuD.
4) D-erythro-3-Methylmalate <=> 2-Oxobutanoate. 2-Oxobutanoate + CO2 + NADH + H+ <=> D-erythro-3-Methylmalate + NAD+ (R00994, EC 1.1.1.85). Catalysed by 3-isopropylmalate dehydrogenase: leuB.

Reaction sequence 74 (genes listed for only part of it):
1) 5-(2-Hydroxyethyl)-4-methylthiazole <=> 4-Methyl-5-(2-phosphooxyethyl)thiazole. Reaction R04448. No gene is listed for this step.
2) New starting compound: 4-Amino-5-hydroxymethyl-2-methylpyrimidine <=> 4-Amino-2-methyl-5-(phosphooxymethyl)pyrimidine. ATP + 4-Amino-5-hydroxymethyl-2-methylpyrimidine <=> ADP + 4-Amino-2-methyl-5-(phosphooxymethyl)pyrimidine (R03471, EC 2.7.1.49). Catalysed by hydroxymethylpyrimidine/phosphomethylpyrimidine kinase: thiD.
3) 4-Amino-2-methyl-5-(phosphooxymethyl)pyrimidine <=> 4-Amino-5-hydroxymethyl-2-methylpyrimidine diphosphate. Reaction R04509 (thiD), as in step 7 of reaction sequence 64.
4) 4-Amino-5-hydroxymethyl-2-methylpyrimidine diphosphate + 4-Methyl-5-(2-phosphooxyethyl)thiazole <=> Thiamin monophosphate. 4-Amino-5-hydroxymethyl-2-methylpyrimidine diphosphate + 4-Methyl-5-(2-phosphooxyethyl)thiazole <=> Diphosphate + Thiamin monophosphate (R03223, EC 2.5.1.3). Catalysed by thiamine-phosphate pyrophosphorylase: thiE.

Reaction sequence 75 (genes listed for only part of it):
1) Dimethylallyl diphosphate + Isopentenyl diphosphate <=> Geranyl diphosphate. Dimethylallyl diphosphate + Isopentenyl diphosphate <=> Diphosphate + Geranyl diphosphate (R01658, EC 2.5.1.1). Catalysed by farnesyl diphosphate synthase: ispA (PVT67_14720).
2) Geranyl diphosphate + Isopentenyl diphosphate <=> trans,trans-Farnesyl diphosphate. Geranyl diphosphate + Isopentenyl diphosphate <=> Diphosphate + trans,trans-Farnesyl diphosphate (R02003, EC 2.5.1.10). Catalysed by farnesyl diphosphate synthase: ispA.
3) trans,trans-Farnesyl diphosphate + Isopentenyl diphosphate <=> Geranylgeranyl diphosphate. Reaction R02061. No gene is listed for this step.

Reaction sequence 76 (genes listed for only part of it):
1) Triacylglycerol <=> 1,2-Diacyl-sn-glycerol. Triacylglycerol + H2O <=> 1,2-Diacyl-sn-glycerol + Fatty acid (R02250, EC 3.1.1.3). Catalysed by triacylglycerol lipase: PVT67_02975.
2) 1,2-Diacyl-sn-glycerol <=> 1-Acylglycerol. 1,2-Diacyl-sn-glycerol + H2O <=> 1-Acylglycerol + Fatty acid (R02687, EC 3.1.1.3). Catalysed by triacylglycerol lipase: PVT67_02975.
3) 1-Acylglycerol <=> Glycerol. Reaction R01351. No gene is listed for this step.

Reaction sequence 77:
1) Starch <=> D-Glucose 1-phosphate. Starch + Orthophosphate <=> Amylose + D-Glucose 1-phosphate (R02111, EC 2.4.1.1). Catalysed by glycogen phosphorylase: glgP (PVT67_14220), glgP (PVT67_14260); 4-alpha-glucanotransferase: malQ (PVT67_14235).
2) D-Glucose 1-phosphate <=> D-Glucose 6-phosphate (R08639, EC 5.4.2.2). Catalysed by phosphoglucomutase: PVT67_08165.

Reaction sequence 78 (genes listed for only part of it):
1) D-Glucose 1-phosphate <=> dTDP-glucose. dTTP + D-Glucose 1-phosphate <=> Diphosphate + dTDP-glucose (R02328, EC 2.7.7.24). Catalysed by glucose-1-phosphate thymidylyltransferase: rfbA (PVT67_05965).
2) dTDP-glucose <=> dTDP-4-oxo-6-deoxy-D-glucose. dTDP-glucose <=> dTDP-4-oxo-6-deoxy-D-glucose + H2O (R06513, EC 4.2.1.46). Catalysed by dTDP-glucose 4,6-dehydratase: rfbB (PVT67_05960).
3) dTDP-4-oxo-6-deoxy-D-glucose <=> dTDP-4-dehydro-beta-L-rhamnose. Reaction R06514. No gene is listed for this step.
4) dTDP-4-dehydro-beta-L-rhamnose <=> dTDP-L-rhamnose. Reaction R02777. No gene is listed for this step.

Reaction sequence 79 (genes listed for only part of it):
1) GMP <=> Guanosine. GMP + H2O <=> Guanosine + Orthophosphate (R01227, EC 3.1.3.5, 3.1.3.-). Catalysed by 5'-nucleotidase: PVT67_06915; 5'/3'-nucleotidase: surE; GMP/IMP 5'-nucleotidase: yrfG.
2) Guanosine <=> Guanine. Guanosine + Orthophosphate <=> Guanine + alpha-D-Ribose 1-phosphate (R02147, EC 2.4.2.1). Catalysed by purine-nucleoside phosphorylase: deoD; purine-nucleoside/S-methyl-5'-thioadenosine phosphorylase / adenosine deaminase: pgeF.
3) Guanine <=> Xanthine. Reaction R01676. No gene is listed for this step.
4) Xanthine <=> Urate. Reaction R02103 or R02107. No gene is listed for this step.

Reaction sequence 80 (genes listed for only part of it):
1) Sedoheptulose 7-phosphate <=> D-glycero-alpha-D-manno-Heptose 7-phosphate (R09769, EC 5.3.1.28). Catalysed by D-sedoheptulose 7-phosphate isomerase: PVT67_02140, lpcA.
2) D-glycero-alpha-D-manno-Heptose 7-phosphate <=> D-glycero-alpha-D-manno-Heptose 1,7-bisphosphate. Reaction R09770. No gene is listed for this step.
3) D-glycero-alpha-D-manno-Heptose 1,7-bisphosphate <=> D-glycero-alpha-D-manno-Heptose 1-phosphate. D-glycero-alpha-D-manno-Heptose 1,7-bisphosphate + H2O <=> D-glycero-alpha-D-manno-Heptose 1-phosphate + Orthophosphate (R09771, EC 3.1.3.83). Catalysed by D-glycero-D-manno-heptose 1,7-bisphosphate phosphatase: gmhB.
4) D-glycero-alpha-D-manno-Heptose 1-phosphate <=> GDP-D-glycero-alpha-D-manno-heptose. Reaction R09772. No gene is listed for this step.

Further reactions:
* 3-Hydroxypropionyl-CoA <=> Propenoyl-CoA. 3-Hydroxypropionyl-CoA <=> Propenoyl-CoA + H2O (R03045, EC 4.2.1.17). Catalysed by 3-hydroxyacyl-CoA dehydrogenase / enoyl-CoA hydratase / 3-hydroxybutyryl-CoA epimerase: fadJ; 3-hydroxyacyl-CoA dehydrogenase / enoyl-CoA hydratase / 3-hydroxybutyryl-CoA epimerase / enoyl-CoA isomerase: fadB.
* 2-Hydroxymuconate <=> gamma-Oxalocrotonate (R03966, EC 5.3.2.6). Catalysed by 4-oxalocrotonate tautomerase: PVT67_04365.
* 2-Hydroxy-5-methyl-cis,cis-muconate <=> 2-Oxo-5-methyl-cis-muconate (R05389, EC 5.3.2.6). Catalysed by 4-oxalocrotonate tautomerase: PVT67_04365.
* 3-Oxo-OPC8-CoA <=> OPC6-CoA. OPC6-CoA + Acetyl-CoA <=> CoA + 3-Oxo-OPC8-CoA (R07891, EC 2.3.1.16). Catalysed by acetyl-CoA acyltransferase: fadA, fadI.
* 3-Oxo-OPC6-CoA <=> OPC4-CoA. OPC4-CoA + Acetyl-CoA <=> CoA + 3-Oxo-OPC6-CoA (R07895, EC 2.3.1.16). Catalysed by acetyl-CoA acyltransferase: fadA, fadI.
* 3-Oxo-OPC4-CoA <=> (+)-7-Isojasmonic acid CoA. (+)-7-Isojasmonic acid CoA + Acetyl-CoA <=> CoA + 3-Oxo-OPC4-CoA (R07899, EC 2.3.1.16). Catalysed by acetyl-CoA acyltransferase: fadA, fadI.
* Acetoacetyl-CoA <=> (R)-3-Hydroxybutanoyl-CoA. (R)-3-Hydroxybutanoyl-CoA + NADP+ <=> Acetoacetyl-CoA + NADPH + H+ (R01977, EC 1.1.1.36). Catalysed by acetoacetyl-CoA reductase: phbB (PVT67_04875).
* 2-Oxoglutarate <=> L-Glutamate. L-Glutamate + NADP+ + H2O <=> 2-Oxoglutarate + Ammonia + NADPH + H+ (R00248, EC 1.4.1.13). Catalysed by glutamate synthase (NADPH) large chain: gltB (PVT67_14320); glutamate synthase (NADPH) small chain: PVT67_14325.
* trans-Anhydromevalonate 5-phosphate <=> Isopentenyl phosphate. trans-Anhydromevalonate 5-phosphate <=> Isopentenyl phosphate + CO2 (R12895, EC 4.1.1.126). Catalysed by flavin prenyltransferase: PVT67_03330.
* Phosphoenolpyruvate <=> Pyruvate. ATP + Pyruvate <=> ADP + Phosphoenolpyruvate (R00200, EC 2.7.1.40). Catalysed by pyruvate kinase: pyk (PVT67_07975).
* 5-Oxopentanoate <=> Glutarate. 5-Oxopentanoate + NAD+ + H2O <=> Glutarate + NADH + H+ (R02401, EC 1.2.1.20). Catalysed by succinate-semialdehyde dehydrogenase / glutarate-semialdehyde dehydrogenase: PVT67_16660.
* L-Lysine <=> D-Lysine (R00460, EC 5.1.1.10). Catalysed by amino-acid racemase: PVT67_17265.
* (R)-2-Hydroxyglutarate <=> 2-Oxoglutarate (R13036, EC 1.1.-.-). Catalysed by (R)-2-hydroxyglutarate dehydrogenase: PVT67_08335.
* Uridine <=> alpha-D-Ribose 1-phosphate. Uridine + Orthophosphate <=> Uracil + alpha-D-Ribose 1-phosphate (R01876, EC 2.4.2.3). Catalysed by uridine phosphorylase: udp (PVT67_12675).
* Demethylmenaquinol <=> Menaquinol. Demethylmenaquinol + S-Adenosyl-L-methionine <=> Menaquinol + S-Adenosyl-L-homocysteine (R09736, EC 2.1.1.163). Catalysed by demethylmenaquinone methyltransferase / 2-methoxy-6-polyprenyl-1,4-benzoquinol methylase: PVT67_06995, ubiE.
* Cob(II)yrinate a,c diamide <=> Adenosyl cobyrinate a,c diamide. 2 ATP + 2 Cob(II)yrinate a,c diamide + [Reduced NADPH---hemoprotein reductase] <=> 2 Triphosphate + 2 Adenosyl cobyrinate a,c diamide + [Oxidized NADPH---hemoprotein reductase] (R12184, EC 2.5.1.17). Catalysed by cob(I)alamin adenosyltransferase: cobO (PVT67_07820).
* Adenosyl cobyrinate hexaamide <=> Adenosyl cobinamide. ATP + Adenosyl cobyrinate hexaamide + (R)-1-Aminopropan-2-ol <=> ADP + Orthophosphate + Adenosyl cobinamide (R07302, EC 6.3.1.10). Catalysed by adenosylcobinamide-phosphate synthase: PVT67_14335.
* Adenosyl cobyrinate hexaamide <=> Adenosyl cobinamide phosphate. Adenosyl cobyrinate hexaamide + D-1-Aminopropan-2-ol O-phosphate + ATP <=> Adenosyl cobinamide phosphate + ADP + Orthophosphate (R06529, EC 6.3.1.10). Catalysed by adenosylcobinamide-phosphate synthase: PVT67_14335.
* trans-3-Hydroxycinnamate <=> trans-2,3-Dihydroxycinnamate. trans-3-Hydroxycinnamate + Oxygen + NADH + H+ <=> trans-2,3-Dihydroxycinnamate + H2O + NAD+ (R06787, EC 1.14.13.127). Catalysed by 3-(3-hydroxy-phenyl)propionate hydroxylase: PVT67_08990.
* 5-Carboxy-2-pentenoyl-CoA <=> (3S)-3-Hydroxyadipyl-CoA. 5-Carboxy-2-pentenoyl-CoA + H2O <=> (3S)-3-Hydroxyadipyl-CoA (R06942, EC 4.2.1.17). Catalysed by 3-hydroxyacyl-CoA dehydrogenase / enoyl-CoA hydratase / 3-hydroxybutyryl-CoA epimerase: fadJ; 3-hydroxyacyl-CoA dehydrogenase / enoyl-CoA hydratase / 3-hydroxybutyryl-CoA epimerase / enoyl-CoA isomerase: fadB.
* (3S)-3-Hydroxyadipyl-CoA <=> 3-Oxoadipyl-CoA. (3S)-3-Hydroxyadipyl-CoA + NAD+ <=> 3-Oxoadipyl-CoA + NADH + H+ (R06941, EC 1.1.1.157, 1.1.1.35). Catalysed by 3-hydroxybutyryl-CoA dehydrogenase: PVT67_05975; 3-hydroxyacyl-CoA dehydrogenase / enoyl-CoA hydratase / 3-hydroxybutyryl-CoA epimerase: fadJ; 3-hydroxyacyl-CoA dehydrogenase / enoyl-CoA hydratase / 3-hydroxybutyryl-CoA epimerase / enoyl-CoA isomerase: fadB.
* 3-Oxoadipyl-CoA <=> Succinyl-CoA. Succinyl-CoA + Acetyl-CoA <=> CoA + 3-Oxoadipyl-CoA (R00829, EC 2.3.1.16). Catalysed by acetyl-CoA acyltransferase: fadA, fadI.
* Coproporphyrin III <=> Fe-coproporphyrin III. Fe-coproporphyrin III + 2 H+ <=> Coproporphyrin III + Fe2+ (R11329, EC 4.99.1.9). Catalysed by protoporphyrin/coproporphyrin ferrochelatase: hemH.
* Oxaloacetate <=> L-Aspartate. L-Aspartate + 2-Oxoglutarate <=> Oxaloacetate + L-Glutamate (R00355, EC 2.6.1.1). Catalysed by aspartate aminotransferase: PVT67_09650.
* Pyruvate <=> L-Alanine. L-Alanine + 2-Oxoglutarate <=> Pyruvate + L-Glutamate (R00258, EC 2.6.1.2). Catalysed by alanine-synthesizing transaminase: PVT67_08105.
* N-Acetyl-L-citrulline <=> L-Citrulline. N-Acetyl-L-citrulline + H2O <=> Acetate + L-Citrulline (R09107, EC 3.5.1.16). Catalysed by acetylornithine deacetylase: argE.
* Anthraniloyl-CoA <=> 2-Methylquinolin-4-ol. Anthraniloyl-CoA + 2 Malonyl-CoA <=> 2-Methylquinolin-4-ol + 3 CO2 + 3 CoA (R12049, EC 2.3.1.-). Catalysed by acyl carrier protein: acpP (PVT67_09215), PVT67_09840, PVT67_09845, PVT67_10900.
* Indoleglycerol phosphate <=> Indole. Indoleglycerol phosphate <=> Indole + D-Glyceraldehyde 3-phosphate (R02340, EC 4.2.1.20). Catalysed by tryptophan synthase alpha chain: trpA; tryptophan synthase beta chain: trpB.
* Acetate <=> Acetyl-CoA. ATP + Acetate + CoA <=> AMP + Diphosphate + Acetyl-CoA (R00235, EC 6.2.1.1). Catalysed by acetyl-CoA synthetase: acs (PVT67_08770), acsA (PVT67_10920).
* 5,10-Methylenetetrahydrofolate <=> 5-Methyltetrahydrofolate. 5-Methyltetrahydrofolate + NAD+ <=> 5,10-Methylenetetrahydrofolate + NADH + H+ (R07168, EC 1.5.1.54). Catalysed by methylenetetrahydrofolate reductase (NADH): metF (PVT67_16915).
* Thiamin monophosphate <=> Thiamine. Thiamin monophosphate + H2O <=> Thiamine + Orthophosphate (R02135, EC 3.1.3.1, 3.1.3.100). Catalysed by alkaline phosphatase: PVT67_13730; ribosome biogenesis GTPase / thiamine phosphate phosphatase: rsgA (PVT67_15295).
* UDP-N-acetyl-alpha-D-glucosamine <=> UDP-2-acetamido-2,6-dideoxy-beta-L-arabino-hexos-4-ulose. UDP-N-acetyl-alpha-D-glucosamine <=> UDP-2-acetamido-2,6-dideoxy-beta-L-arabino-hexos-4-ulose + H2O (R09697, EC 4.2.1.115). Catalysed by UDP-N-acetylglucosamine 4,6-dehydratase: pseB (PVT67_05700).
* (S)-Allantoin <=> Allantoate. (S)-Allantoin + H2O <=> Allantoate (R02425, EC 3.5.2.5). Catalysed by allantoinase: PVT67_07890.
* L-Threonine <=> 2-Oxobutanoate. L-Threonine <=> 2-Oxobutanoate + Ammonia (R00996, EC 4.3.1.19). Catalysed by threonine dehydratase: ilvA (PVT67_08365).
* (Gal)1 (GlcNAc)2 (S)1 <=> (Gal)1 (GlcNAc)1 (S)1. G13074 + H2O <=> G01391 + N-Acetyl-D-glucosamine (R07809, EC 3.2.1.52). Catalysed by hexosaminidase: PVT67_02590.
* (Gal)1 (GlcNAc)2 (S)2 <=> (Gal)1 (GlcNAc)1 (S)1. G13073 + H2O <=> G01391 + N-Acetyl-D-glucosamine 6-sulfate (R07810, EC 3.2.1.52). Catalysed by hexosaminidase: PVT67_02590.
* L-Tryptophan <=> 7-Chloro-L-tryptophan. L-Tryptophan + FADH2 + Cl- + Oxygen + H+ <=> 7-Chloro-L-tryptophan + FAD + 2 H2O (R09570, EC 1.14.19.9). Catalysed by tryptophan 7-halogenase: PVT67_02605, PVT67_04845.
* 7,8-Dihydroneopterin 3'-triphosphate <=> 6-Pyruvoyltetrahydropterin. 7,8-Dihydroneopterin 3'-triphosphate <=> 6-Pyruvoyltetrahydropterin + Triphosphate (R04286, EC 4.2.3.12). Catalysed by 6-pyruvoyltetrahydropterin/6-carboxytetrahydropterin synthase: queD.
* Ammonia <=> L-Glutamine. ATP + L-Glutamate + Ammonia <=> ADP + Orthophosphate + L-Glutamine (R00253, EC 6.3.1.2). Catalysed by glutamine synthetase: glnA (PVT67_17795).
* (2R)-3-Sulfolactate <=> 3-Sulfopyruvate. (2R)-3-Sulfolactate + NAD+ <=> 3-Sulfopyruvate + NADH + H+ (R07136, EC 1.1.1.37). Catalysed by malate dehydrogenase: mdh.
* 3-Oxopropanoate <=> Acetyl-CoA. 3-Oxopropanoate + CoA + NAD+ <=> Acetyl-CoA + CO2 + NADH + H+ (R00705, EC 1.2.1.18, 1.2.1.27). Catalysed by malonate-semialdehyde dehydrogenase (acetylating) / methylmalonate-semialdehyde dehydrogenase: PVT67_06275.
* 3-Oxopropanoate <=> Acetyl-CoA. 3-Oxopropanoate + CoA + NADP+ <=> Acetyl-CoA + CO2 + NADPH + H+ (R00706, EC 1.2.1.18). Catalysed by malonate-semialdehyde dehydrogenase (acetylating) / methylmalonate-semialdehyde dehydrogenase: PVT67_06275.
* Reduced FMN <=> FMN. Reduced FMN + NAD+ <=> FMN + NADH + H+ (R05705, EC 1.5.1.41). Catalysed by NAD(P)H-flavin reductase: fre (PVT67_18140).
* Acetoacetate <=> (R)-3-Hydroxybutanoate. (R)-3-Hydroxybutanoate + NAD+ <=> Acetoacetate + NADH + H+ (R01361, EC 1.1.1.30). Catalysed by 3-hydroxybutyrate dehydrogenase: PVT67_07570.
* 1-Dephospho-KDO2-lipid A <=> 1-PEtN-KDO2-lipid A. Phosphatidylethanolamine + 1-Dephospho-KDO2-lipid A <=> Diacylglycerol + 1-PEtN-KDO2-lipid A (R12202, EC 2.7.8.43). Catalysed by lipid A ethanolaminephosphotransferase: PVT67_14565.
* L-Serine <=> Pyruvate. L-Serine <=> Pyruvate + Ammonia (R00220, EC 4.3.1.17, 4.3.1.19). Catalysed by L-serine dehydratase: PVT67_07745; threonine dehydratase: ilvA.
* 8-Amino-7-(carboxyamino)nonanoate <=> Dethiobiotin. 8-Amino-7-(carboxyamino)nonanoate + ATP <=> Dethiobiotin + ADP + Orthophosphate (R12934, EC 6.3.3.3). Catalysed by dethiobiotin synthetase: bioD.
* S-Adenosyl-L-homocysteine <=> L-Homocysteine. S-Adenosyl-L-homocysteine + H2O <=> Adenosine + L-Homocysteine (R00192, EC 3.13.2.1). Catalysed by adenosylhomocysteinase: PVT67_10210.
* 1D-myo-Inositol 3-phosphate <=> myo-Inositol. 1D-myo-Inositol 3-phosphate + H2O <=> myo-Inositol + Orthophosphate (R01187, EC 3.1.3.25). Catalysed by myo-inositol-1(or 4)-monophosphatase: suhB (PVT67_13495).
* L-Arginine <=> Agmatine. L-Arginine <=> Agmatine + CO2 (R00566, EC 4.1.1.19). Catalysed by arginine decarboxylase: speA (PVT67_18365).
* L-Tyrosine <=> 3,4-Dihydroxy-L-phenylalanine. L-Tyrosine + Oxygen <=> 3,4-Dihydroxy-L-phenylalanine + H2O (R00731, EC 1.14.18.1). Catalysed by tyrosinase: PVT67_14890.
* (S)-Malate <=> Pyruvate + CO2. (S)-Malate + NADP+ <=> Pyruvate + CO2 + NADPH + H+ (R00216, EC 1.1.1.40). Catalysed by malate dehydrogenase (oxaloacetate-decarboxylating)(NADP+): PVT67_16945.
* UDP-alpha-D-galactose <=> UDP-glucose. UDP-glucose <=> UDP-alpha-D-galactose (R00291, EC 5.1.3.2). Catalysed by UDP-glucose 4-epimerase: galE (PVT67_06020).
* sn-Glycerol 3-phosphate <=> 1-Acyl-sn-glycerol 3-phosphate. sn-Glycerol 3-phosphate + Acyl-CoA <=> 1-Acyl-sn-glycerol 3-phosphate + CoA (R00851, EC 2.3.1.15). Catalysed by glycerol-3-phosphate O-acyltransferase: plsB (PVT67_00815).
* 1-Acyl-sn-glycerol 3-phosphate <=> Phosphatidate. Phosphatidate + CoA <=> 1-Acyl-sn-glycerol 3-phosphate + Acyl-CoA (R02241, EC 2.3.1.51). Catalysed by 1-acyl-sn-glycerol-3-phosphate acyltransferase: PVT67_13820.
* (S)-1-Pyrroline-5-carboxylate <=> L-Proline. L-Proline + NAD+ <=> (S)-1-Pyrroline-5-carboxylate + NADH + H+ (R01248, EC 1.5.1.2). Catalysed by pyrroline-5-carboxylate reductase: proC.
* Prephenate <=> 3-(4-Hydroxyphenyl)pyruvate. Prephenate + NAD+ <=> 3-(4-Hydroxyphenyl)pyruvate + CO2 + NADH + H+ (R01728, EC 1.3.1.12). Catalysed by chorismate mutase / prephenate dehydrogenase: tyrA.
* Succinate semialdehyde <=> Succinate. Succinate semialdehyde + NAD+ + H2O <=> Succinate + NADH + H+ (R00713, EC 1.2.1.16). Catalysed by succinate-semialdehyde dehydrogenase / glutarate-semialdehyde dehydrogenase: PVT67_16660.

This pathway is Metabolic pathways - Gallaecimonas kandeliae.
KEGG pathway gkn01100
